CMP phosphorylation in an organism or community that the file does not name
Subsystem of GCA_014931415.1 (dienerlab/2026_strain_course), a genome-scale metabolic model of an organism or community that the file does not name. It holds 15 reactions and 4 genes.

reaction | equation | compartment | EC | gene rule | PMID
rxn00107_c0: ATP:2'-deoxy-5-hydroxymethylcytidine-5'-diphosphate phosphotransferase | ATP + 2'-Deoxy-5-hydroxymethylcytidine-5'-diphosphate <=> ADP + 2'-Deoxy-5-hydroxymethylcytidine-5'-triphosphate | cytosol | 2.7.4.6 | CP063121_1_237 or CP063121_1_74 | -
rxn00117_c0: ATP:UDP phosphotransferase | ATP + UDP <=> ADP + UTP | cytosol | 2.7.4.6 | CP063121_1_237 or CP063121_1_74 | -
rxn00119_c0: ATP:UMP phosphotransferase | H+ + ATP + UMP <=> ADP + UDP | cytosol | 2.7.4.22, 2.7.4.14 | CP063121_1_1580 or CP063121_1_900 | -
rxn00237_c0: ATP:GDP phosphotransferase | ATP + GDP <=> ADP + GTP | cytosol | 2.7.4.6 | CP063121_1_237 or CP063121_1_74 | -
rxn00238_c0: ATP:nucleoside-diphosphate phosphotransferase | ATP + NDP <=> ADP + NTP | cytosol | 2.7.4.6 | CP063121_1_237 or CP063121_1_74 | -
rxn00364_c0: ATP:CMP phosphotransferase | H+ + ATP + CMP => ADP + CDP | cytosol | 2.7.4.22, 2.7.4.14 | CP063121_1_1580 or CP063121_1_900 | -
rxn00409_c0: ATP:CDP phosphotransferase | ATP + CDP <=> ADP + CTP | cytosol | 2.7.4.6 | CP063121_1_237 or CP063121_1_74 | -
rxn00515_c0: ATP:IDP phosphotransferase | ATP + IDP <=> ADP + ITP | cytosol | 2.7.4.6 | CP063121_1_237 or CP063121_1_74 | -
rxn00839_c0: ATP:dADP phosphotransferase | ATP + dADP <=> ADP + dATP | cytosol | 2.7.4.6 | CP063121_1_237 or CP063121_1_74 | -
rxn01219_c0: ATP:dCMP phosphotransferase | H+ + ATP + dCMP <=> ADP + dCDP | cytosol | 2.7.4.22, 2.7.4.14 | CP063121_1_1580 or CP063121_1_900 | -
rxn01673_c0: ATP:dCDP phosphotransferase | ATP + dCDP <=> ADP + dCTP | cytosol | 2.7.4.6 | CP063121_1_237 or CP063121_1_74 | -
rxn01353_c0: ATP:dGDP phosphotransferase | ATP + dGDP <=> ADP + dGTP | cytosol | 2.7.4.6 | CP063121_1_237 or CP063121_1_74 | -
rxn01512_c0: ATP:dTDP phosphotransferase | ATP + dTDP <=> ADP + TTP | cytosol | 2.7.4.6 | CP063121_1_237 or CP063121_1_74 | -
rxn01678_c0: ATP:dUDP phosphotransferase | ATP + dUDP <=> ADP + dUTP | cytosol | 2.7.4.6 | CP063121_1_237 or CP063121_1_74 | -
rxn02517_c0: ATP:dIDP phosphotransferase | ATP + dIDP <=> ADP + dITP | cytosol | 2.7.4.6 | CP063121_1_237 or CP063121_1_74 | -